AGORA2 Staphylococcus aureus subsp aureus USA300: Pyrimidine synthesis
Organism: Staphylococcus aureus subsp aureus USA300
23 reactions and 14 genes.

1. Carbamoyl-Phosphate Synthase (Glutamine-Hydrolysing), EC 6.3.5.5
   2 ATP + L-glutamine + H2O + Bicarbonate -> 2 ADP + Carbamoyl phosphate + L-glutamate + 2 H+ + phosphate  (cytosol)
   Genes: 367830.3.136_4.peg or 367830.3.137_1.peg
   Rhea 18636; KEGG R00575; MetaNetX MNXR96485

2. aspartate carbamoyltransferase, EC 2.1.3.2
   L-aspartate + Carbamoyl phosphate -> N-Carbamoyl-L-aspartate + H+ + phosphate  (cytosol)
   Genes: 367830.3.134_5.peg
   Rhea 20016; KEGG R01397; MetaNetX MNXR96080

3. Dihydroorotase, EC 3.5.2.3
   (S)-dihydroorotate + H2O <-> N-Carbamoyl-L-aspartate + H+  (cytosol)
   Genes: 367830.3.135_6.peg
   Rhea 24299; KEGG R01993; MetaNetX MNXR97428

4. CTP Synthase (Glutamine), EC 6.3.4.2
   ATP + L-glutamine + H2O + UTP -> ADP + CTP + L-glutamate + 2 H+ + phosphate  (cytosol)
   Genes: 367830.3.578_19.peg
   Rhea 26429; KEGG R00573; MetaNetX MNXR96945

5. dihydoorotic acid dehydrogenase (quinone8), EC 1.3.5.2
   (S)-dihydroorotate + Ubiquinone-8 -> Orotate + Ubiquinol-8  (cytosol)
   Genes: 367830.3.1637_7.peg
   MetaNetX MNXR68704

6. Orotidine-5-phosphate pyrophosphate phosphoribosyltransferase, EC 2.4.2.10
   Orotate + 5-Phospho-alpha-D-ribose 1-diphosphate -> Orotidine 5-phosphate + Diphosphate  (cytosol)
   Genes: 367830.3.139_13.peg
   MetaNetX MNXR69599

7. Orotidine-5-Phosphate Decarboxylase, EC 4.1.1.23
   H+ + Orotidine 5-phosphate -> CO2 + UMP  (cytosol)
   Genes: 367830.3.138_14.peg
   Rhea 11599; KEGG R00965; MetaNetX MNXR102190

8. dihydroorotic acid (menaquinone-8), EC 1.3.5.2
   (S)-dihydroorotate + Menaquinone 8 -> Menaquinol 8 + Orotate  (cytosol)
   Genes: 367830.3.1637_7.peg
   MetaNetX MNXR26702

9. Uridine Kinase (ATP:Uridine), EC 2.7.1.213, 2.7.1.48
   ATP + Uridine -> ADP + H+ + UMP  (cytosol)
   Genes: NRS_RS08790
   KEGG R00964; MetaNetX MNXR105162

10. cytidine kinase (dCTP:Cytidine), EC 2.7.1.48
   Cytidine + dCTP -> CMP + dCDP + H+  (cytosol)
   Genes: NRS_RS08790
   MetaNetX MNXR73903

11. cytidine kinase (dUTP:Cytidine), EC 2.7.1.48
   Cytidine + dUTP -> CMP + dUDP + H+  (cytosol)
   Genes: NRS_RS08790
   MetaNetX MNXR73904

12. cytidine kinase (dATP:Cytidine), EC 2.7.1.48
   Cytidine + dATP -> CMP + dADP + H+  (cytosol)
   Genes: NRS_RS08790
   MetaNetX MNXR59265

13. cytidine kinase (dGTP:Cytidine), EC 2.7.1.48
   Cytidine + dGTP -> CMP + dGDP + H+  (cytosol)
   Genes: NRS_RS08790
   MetaNetX MNXR73843

14. cytidine kinase (dTTP:Cytidine), EC 2.7.1.48
   Cytidine + dTTP -> CMP + dTDP + H+  (cytosol)
   Genes: NRS_RS08790
   MetaNetX MNXR73844

15. uridine kinase (GTP:Uridine), EC 2.7.1.48
   GTP + Uridine -> GDP + H+ + UMP  (cytosol)
   Genes: NRS_RS08790
   KEGG R00968; MetaNetX MNXR105163

16. uridine kinase (ITP:Uridine), EC 2.7.1.48
   ITP(3-) + Uridine -> H+ + IDP(3-) + UMP  (cytosol)
   Genes: NRS_RS08790
   KEGG R00970; MetaNetX MNXR105164

17. uridine kinase (UTP:Uridine), EC 2.7.1.48
   Uridine + UTP -> H+ + UDP + UMP  (cytosol)
   Genes: NRS_RS08790
   MetaNetX MNXR73712

18. uridine kinase (dCTP:Uridine), EC 2.7.1.48
   dCTP + Uridine -> dCDP + H+ + UMP  (cytosol)
   Genes: NRS_RS08790
   MetaNetX MNXR73895

19. uridine kinase (dUTP:Uridine), EC 2.7.1.48
   dUTP + Uridine -> dUDP + H+ + UMP  (cytosol)
   Genes: NRS_RS08790
   MetaNetX MNXR73896

20. uridine kinase (dATP:Uridine), EC 2.7.1.48
   dATP + Uridine -> dADP + H+ + UMP  (cytosol)
   Genes: NRS_RS08790
   MetaNetX MNXR59266

21. uridine kinase (dGTP:Uridine), EC 2.7.1.48
   dGTP + Uridine -> dGDP + H+ + UMP  (cytosol)
   Genes: NRS_RS08790
   MetaNetX MNXR73814

22. uridine kinase (dTTP:Uridine), EC 2.7.1.48
   dTTP + Uridine -> dTDP + H+ + UMP  (cytosol)
   Genes: NRS_RS08790
   MetaNetX MNXR73845

23. yUMP synthetase, EC 4.2.1.70
   alpha-D-Ribose 5-phosphate + uracil <-> H2O + Pseudouridine 5-phosphate  (cytosol)
   Genes: (NRS_RS06530 and NRS_RS12325) or (NRS_RS09540 and unknown gene and NRS_RS06140 and unknown genes and NRS_RS08125)
   MetaNetX MNXR70083